One subsystem of cerevisiaeMod3accoa (notblank/Sacaromises-B-and-C), a genome-scale metabolic model of Saccharomyces cerevisiae S288C: 6 reactions and 6 genes.
The model file names no subsystems; reactions are grouped by the subsystem or pathway that their identifiers have in BiGG, VMH, KEGG or MetaCyc, so a group may be only a fragment of its pathway.

- ATP + Ethanolamine → ADP + Ethanolamine phosphate + H+ in the cytosol. Ethanolamine kinase (EC 2.7.1.82), encoded by EKI1.
- CTP + Ethanolamine phosphate + H+ → CDPethanolamine + Diphosphate in the cytosol. Phosphoethanolamine cytidyltransferase (EC 2.7.7.14), encoded by ECT1.
- Dihydroxyacetone phosphate + H+ + Nicotinamide adenine dinucleotide - reduced → Glycerol 3-phosphate + Nicotinamide adenine dinucleotide in the cytosol. Glycerol 3 phosphate dehydrogenase  NAD (EC 1.1.1.8, 1.1.1.94), encoded by GPD1.
- Sn-Glycero-3-phosphocholine + H2O → Choline + Glycerol 3-phosphate + H+ in the cytosol. Glycerophosphodiester phosphodiesterase (Glycerophosphocholine) (EC 3.1.4.2, 3.1.4.46), encoded by GDE1.
- ATP + Choline → ADP + Choline phosphate + H+ in the cytosol. Choline kinase (EC 2.7.1.32), encoded by CKI1.
- Choline phosphate + CTP + H+ → CDPcholine + Diphosphate in the cytosol. Choline phosphate cytididyltransferase (EC 2.7.7.15), encoded by PCT1.

Genes: PCT1, CKI1, EKI1, GPD1, GDE1, ECT1

Subsystem: Glycerophospholipid metabolism